Path2Models BMID000000142211: Terpenoid backbone biosynthesis
Organism: Synechocystis sp. PCC 6803
19 reactions and 22 genes.
The model assigns no subsystems; reactions are grouped by the KEGG pathway of their KEGG reaction, so a group may be only a fragment of its pathway. Arrows are two-way because the pipeline did not curate directions.

- CoA + acetoacetyl-CoA(4-) <-> 2 acetyl-CoA(4-) in the intracellular. Acetyl-CoA:acetyl-CoA C-acetyltransferase (EC 2.3.1.16, 2.3.1.9), encoded by SYNGTS_1306. KEGG R00238.
- H(+) + pyruvate + D-glyceraldehyde 3-phosphate <-> CO(2) + 1-deoxy-D-xylulose 5-phosphate(2-) in the intracellular. 1-Deoxy-D-xylulose-5-phosphate pyruvate-lyase (carboxylating) (EC 2.2.1.7), encoded by SYNGTS_0514 or MetaCyc_GJOT_520_MONOMER. KEGG R05636.
- H(+) + NADPH + 1-deoxy-D-xylulose 5-phosphate(2-) <-> 2-C-methyl-D-erythritol 4-phosphate(2-) + NADP(+) in the intracellular. 1-Deoxy-D-xylulose-5-phosphate isomeroreductase (EC 1.1.1.267), encoded by SYNGTS_2218 or MetaCyc_GJOT_2256_MONOMER. KEGG R05688.
- H(+) + diphosphate(3-) + 4-CDP-2-C-methyl-D-erythritol(2-) <-> H(+) + 2-C-methyl-D-erythritol 4-phosphate(2-) + CTP(3-) in the intracellular. CTP: 2-C-Methyl-D-erythritol 4-phosphate cytidylyltransferase (EC 2.7.7.60), encoded by SYNGTS_1843 or MetaCyc_GJOT_1866_MONOMER. KEGG R05633.
- Dimethylallyl diphosphate + H2O + NADP(+) <-> H(+) + NADPH + 1-hydroxy-2-methyl-2-(E)-butenyl 4-diphosphate in the intracellular. dimethyallyl diphosphate:NADP+ oxidoreductase (EC 1.17.1.2), encoded by SYNGTS_2194 or MetaCyc_GJOT_2228_MONOMER. KEGG R07219.
- H(+) + 2-C-methyl-D-erythritol 2,4-cyclic diphosphate(2-) + 2 reduced ferredoxin <-> 2 oxidized ferredoxin + H2O + 1-hydroxy-2-methyl-2-(E)-butenyl 4-diphosphate in the intracellular. (E)-4-hydroxy-3-methylbut-2-en-1-yl-diphosphate:oxidized ferredoxin oxidoreductase (hydrating) (EC 1.17.7.1), encoded by SYNGTS_1141 or MetaCyc_GJOT_1155_MONOMER. KEGG R08689.
- Dimethylallyl diphosphate + H2O + NAD(+) <-> H(+) + NADH(2-) + 1-hydroxy-2-methyl-2-(E)-butenyl 4-diphosphate in the intracellular. R08210 (EC 1.17.1.2), encoded by SYNGTS_2194. KEGG R08210.
- H2O + NADP(+) + Isopentenyl diphosphate <-> H(+) + NADPH + 1-hydroxy-2-methyl-2-(E)-butenyl 4-diphosphate in the intracellular. isopentenyl-diphosphate:NAD(P)+ oxidoreductase (EC 1.17.1.2), encoded by SYNGTS_2194 or MetaCyc_GJOT_2228_MONOMER. KEGG R05884.
- H2O + NAD(+) + Isopentenyl diphosphate <-> H(+) + NADH(2-) + 1-hydroxy-2-methyl-2-(E)-butenyl 4-diphosphate in the intracellular. isopentenyl-diphosphate:NAD+ oxidoreductase (EC 1.17.1.2), encoded by SYNGTS_2194. KEGG R08209.
- H(+) + Geranylgeranyl diphosphate + 3 NADPH <-> 3 NADP(+) + Phytyl diphosphate in the intracellular. geranylgeranyl reductase (EC 1.3.1.83), encoded by SYNGTS_1764. KEGG R02063.
- H(+) + 4-CDP-2-C-methyl-D-erythritol 2-phosphate + ADP <-> 4-CDP-2-C-methyl-D-erythritol(2-) + ATP in the intracellular. ATP:4-(Cytidine 5'-diphospho)-2-C-methyl-D-erythritol 2-phosphotransferase (EC 2.7.1.148), encoded by SYNGTS_0087 or MetaCyc_GJOT_86_MONOMER. KEGG R05634.
- 4-CDP-2-C-methyl-D-erythritol 2-phosphate <-> 2-C-methyl-D-erythritol 2,4-cyclic diphosphate(2-) + CMP in the intracellular. 2-Phospho-4-(cytidine 5'-diphospho)-2-C-methyl-D-erythritol CMP-lyase (cyclizing) (EC 4.6.1.12), encoded by SYNGTS_0892 or MetaCyc_GJOT_901_MONOMER. KEGG R05637.
- Dimethylallyl diphosphate <-> Isopentenyl diphosphate in the intracellular. Isopentenyl-diphosphate delta3-delta2-isomerase (EC 5.3.3.2), encoded by SYNGTS_1806 or MetaCyc_GJOT_1829_MONOMER. KEGG R01123.
- Dimethylallyl diphosphate + Isopentenyl diphosphate <-> Geranyl diphosphate + diphosphate(3-) in the intracellular. GPPSYN-RXN (EC 2.5.1.1, 2.5.1.10, 2.5.1.29), encoded by SYNGTS_0113. KEGG R01658.
- Geranyl diphosphate + Isopentenyl diphosphate <-> diphosphate(3-) + Farnesyl diphosphate in the intracellular. Geranyl-diphosphate:isopentenyl-diphosphate geranyltrans-transferase (EC 2.5.1.1, 2.5.1.10, 2.5.1.29), encoded by SYNGTS_0113. KEGG R02003.
- Farnesyl diphosphate + 8 Isopentenyl diphosphate <-> 8 diphosphate(3-) + Undecaprenyl diphosphate in the intracellular. (2E,6E)-farnesyl-diphosphate:isopentenyl-diphosphate cistransferase (adding 8 isopentenyl units) (EC 2.5.1.31), encoded by SYNGTS_2866. KEGG R06447.
- Farnesyl diphosphate + Isopentenyl diphosphate <-> diphosphate(3-) + Geranylgeranyl diphosphate in the intracellular. trans,trans-Farnesyl-diphosphate:isopentenyl-diphosphate farnesyltranstransferase (EC 2.5.1.29), encoded by SYNGTS_0113 or MetaCyc_GJOT_112_MONOMER. KEGG R02061.
- H(+) + Geranylgeranyl diphosphate + 5 Isopentenyl diphosphate <-> 5 diphosphate(3-) + Solanesyl diphosphate in the intracellular. geranylgeranyl-diphosphate:isopentenyl-diphosphate transtransferase (adding 5 isopentenyl units) (EC 2.5.1.85), encoded by SYNGTS_0001. KEGG R09251.
- H(+) + Geranyl diphosphate + 7 Isopentenyl diphosphate <-> 7 diphosphate(3-) + Solanesyl diphosphate in the intracellular. geranyl-diphosphate:isopentenyl-diphosphate transtransferase (adding 7 isopentenyl units) (EC 2.5.1.84), encoded by SYNGTS_0001. KEGG R09250.

Genes: SYNGTS_1306, SYNGTS_0514, MetaCyc_GJOT_520_MONOMER, SYNGTS_2218, MetaCyc_GJOT_2256_MONOMER, SYNGTS_1843, MetaCyc_GJOT_1866_MONOMER, SYNGTS_0087, MetaCyc_GJOT_86_MONOMER, SYNGTS_0892, MetaCyc_GJOT_901_MONOMER, SYNGTS_1141, MetaCyc_GJOT_1155_MONOMER, SYNGTS_2194, MetaCyc_GJOT_2228_MONOMER, SYNGTS_1806, MetaCyc_GJOT_1829_MONOMER, SYNGTS_0113, SYNGTS_2866, MetaCyc_GJOT_112_MONOMER, SYNGTS_1764, SYNGTS_0001